Pathway: Monobactam biosynthesis - Legionella pneumophila subsp. pneumophila ATCC 43290 (serogroup 12)
KEGG pathway lpe00261
Organism: Legionella pneumophila subsp. pneumophila ATCC 43290 (serogroup 12) (Prokaryotes > Bacteria > other Gammaproteobacteria > Legionella)
Derived from the reference map by orthology, which does not show that the pathway is active here.
Class: Metabolism > Biosynthesis of other secondary metabolites

Reactions
  L-Aspartate => 4-Phospho-L-aspartate. ATP + L-Aspartate <=> ADP + 4-Phospho-L-aspartate (R00480, EC 2.7.2.4). Catalysed by bifunctional diaminopimelate decarboxylase / aspartate kinase: lp12_1750.
  Pyruvate + L-Aspartate 4-semialdehyde => (2S,4S)-4-Hydroxy-2,3,4,5-tetrahydrodipicolinate. L-Aspartate 4-semialdehyde + Pyruvate <=> (2S,4S)-4-Hydroxy-2,3,4,5-tetrahydrodipicolinate + H2O (R10147, EC 4.3.3.7). Catalysed by 4-hydroxy-tetrahydrodipicolinate synthase: lp12_2306.
  (2S,4S)-4-Hydroxy-2,3,4,5-tetrahydrodipicolinate => 2,3,4,5-Tetrahydrodipicolinate. 2,3,4,5-Tetrahydrodipicolinate + NAD+ + H2O <=> (2S,4S)-4-Hydroxy-2,3,4,5-tetrahydrodipicolinate + NADH + H+ (R04198, EC 1.17.1.8). Catalysed by 4-hydroxy-tetrahydrodipicolinate reductase: lp12_0132.
  (2S,4S)-4-Hydroxy-2,3,4,5-tetrahydrodipicolinate => 2,3,4,5-Tetrahydrodipicolinate. 2,3,4,5-Tetrahydrodipicolinate + NADP+ + H2O <=> (2S,4S)-4-Hydroxy-2,3,4,5-tetrahydrodipicolinate + NADPH + H+ (R04199, EC 1.17.1.8). Catalysed by 4-hydroxy-tetrahydrodipicolinate reductase: lp12_0132.

Other genes on the map
  lp12_2294: aspartate semialdehyde dehydrogenase [K00133; EC 1.2.1.11]
